iMsOB3b (ensakz/gem_methylosinus_trichosporium): Terpenoid backbone biosynthesis
Organism: an organism or community that the file does not name
3 reactions and 2 genes.
The model file names no subsystems; reactions are grouped by the subsystem or pathway that their identifiers have in BiGG, VMH, KEGG or MetaCyc, so a group may be only a fragment of its pathway.

- all trans geranyl geranyl diphosphate + isopentenyl_diphosphate → geranylfarnesyl_diphosphate + diphosphate in the cytoplasm. R geranylgeranyltranstransferase (EC 2.5.1.81), encoded by CQW49_RS18880 [CQW49_18820].
- isopentenyl_diphosphate + geranylfarnesyl_diphosphate → all trans hexaprenyl diphosphate + diphosphate in the cytoplasm. octaprenyl diphosphate synthase 2 (EC 2.5.1.-), encoded by CQW49_RS18880 [CQW49_18820].
- Hydroxymethylglutaryl CoA → acetoacetate + acetyl_CoA in the cytoplasm. Hydroxymethylglutaryl-CoA lyase (EC 4.1.3.4), encoded by WP_003609154_1 [CQW49_12940].